A KEGG organism pathway
Organism: Brucella suis bv. 1 (Prokaryotes > Bacteria > Alphaproteobacteria > Brucella)
Derived from the reference map by orthology, which does not show that the pathway is active here.

Reactions
- Nicotinate D-ribonucleotide <=> Deamino-NAD+. ATP + Nicotinate D-ribonucleotide <=> Diphosphate + Deamino-NAD+ (R03005, EC 2.7.7.18). Catalysed by nicotinate-nucleotide adenylyltransferase: nadD (BSS2_I1783).
- Deamino-NAD+ => NAD+. ATP + Deamino-NAD+ + Ammonia <=> AMP + Diphosphate + NAD+ (R00189, EC 6.3.1.5). Catalysed by NAD+ synthase: nadE (BSS2_I0989).
- Succinate semialdehyde => Succinate. Succinate semialdehyde + NAD+ + H2O <=> Succinate + NADH + H+ (R00713, EC 1.2.1.16). Catalysed by succinate-semialdehyde dehydrogenase / glutarate-semialdehyde dehydrogenase: gabD (BSS2_I1590), BSS2_II0381, BSS2_II1026.
- Succinate semialdehyde => Succinate. Succinate semialdehyde + NADP+ + H2O <=> Succinate + NADPH + H+ (R00714, EC 1.2.1.16, 1.2.1.79). Catalysed by succinate-semialdehyde dehydrogenase / glutarate-semialdehyde dehydrogenase: gabD, BSS2_II0381, BSS2_II1026.
- Nicotinate D-ribonucleotide <=> Nicotinate. Nicotinate D-ribonucleotide + Diphosphate + ADP + Orthophosphate <=> Nicotinate + 5-Phospho-alpha-D-ribose 1-diphosphate + ATP + H2O + H+ (R01724, EC 6.3.4.21). Catalysed by nicotinate phosphoribosyltransferase: pncB (BSS2_I0110).
- Nicotinate D-ribonucleotide => Nicotinate D-ribonucleoside. Nicotinate D-ribonucleotide + H2O <=> Nicotinate D-ribonucleoside + Orthophosphate (R03346, EC 3.1.3.5). Catalysed by 5'/3'-nucleotidase: surE (BSS2_I0867).
- Deamino-NAD+ => Nicotinate D-ribonucleotide. Deamino-NAD+ + H2O <=> AMP + Nicotinate D-ribonucleotide (R03004, EC 3.6.1.22, 3.6.1.9). Catalysed by NAD+ diphosphatase: BSS2_I0035; nucleoside triphosphate diphosphatase: mazG (BSS2_I1039).
- Nicotinamide => Nicotinate. Nicotinamide + H2O <=> Nicotinate + Ammonia (R01268, EC 3.5.1.19). Catalysed by nicotinamidase/pyrazinamidase: pncA (BSS2_I1422).
- NAD+ => Nicotinamide D-ribonucleotide. NAD+ + H2O <=> AMP + Nicotinamide D-ribonucleotide (R00103, EC 3.6.1.22, 3.6.1.9). Catalysed by NAD+ diphosphatase: BSS2_I0035; nucleoside triphosphate diphosphatase: mazG.
- Nicotinamide D-ribonucleotide <=> NAD+. ATP + Nicotinamide D-ribonucleotide <=> Diphosphate + NAD+ (R00137, EC 2.7.7.18). Catalysed by nicotinate-nucleotide adenylyltransferase: nadD.
- NAD+ => NADP+. ATP + NAD+ <=> ADP + NADP+ (R00104, EC 2.7.1.23). Catalysed by NAD+ kinase: BSS2_I0915.
- NAD+ <=> NADP+. NADPH + NAD+ + H+ <=> NADP+ + NADH + H+ (R13176, EC 7.1.1.1). Catalysed by proton-translocating NAD(P)+ transhydrogenase subunit alpha: pntAB (BSS2_II0923), pntA (BSS2_II0924); proton-translocating NAD(P)+ transhydrogenase subunit beta: pntB (BSS2_II0922).
- Nicotinamide D-ribonucleotide => Nicotinate D-ribonucleotide. Nicotinamide D-ribonucleotide + H2O <=> Nicotinate D-ribonucleotide + Ammonia (R02322, EC 3.5.1.42). Catalysed by nicotinamide-nucleotide amidase: cinA (BSS2_I1090).
- Nicotinamide D-ribonucleotide => Nicotinamide-beta-riboside. Nicotinamide D-ribonucleotide + H2O <=> Nicotinamide-beta-riboside + Orthophosphate (R02323, EC 3.1.3.5). Catalysed by 5'/3'-nucleotidase: surE.

Name of this pathway: Nicotinate and nicotinamide metabolism - Brucella suis bv. 1
KEGG pathway bsf00760
Class: Metabolism > Metabolism of cofactors and vitamins
